De Novo Triacylglycerol Biosynthesis TG(14:1(9Z)/20:0/18:3(6Z,9Z,12Z)) (SMP0020728, PW021603)

Organism: Homo sapiens
Category: Metabolite Pathway / Metabolic

Description:
A triglyceride (TG, triacylglycerol, TAG, or triacylglyceride) is an ester derived from glycerol and three fatty acids. Triglycerides are the main constituents of body fat in humans and other animals, as well as vegetable fat. They are also present in the blood to enable the bidirectional transference of adipose fat and blood glucose from the liver, and are a major component of human skin oils. (Wikipedia) De novo biosynthesis of triglycerides is also known as the phosphatidic acid pathway, and it is mainly associated with the liver and adipose tissue. All membrane-localized enzymes are coloured dark green in the image. First, dihydroxyacetone phosphate (or glycerone phosphate) from glycolysis is used by the cytosolic enzyme glycerol-3-phosphate dehydrogenase [NAD(+)] to synthesize sn-glycerol 3-phosphate. Second, the mitochondrial outer membrane enzyme glycerol-3-phosphate acyltransferase esterifies an acyl-group to the sn-1 position of sn-glycerol 3-phosphate to form 1-acyl-sn-glycerol 3-phosphate (lysophosphatidic acid or LPA). The next three steps are localized to the endoplasmic reticulum membrane. The enzyme 1-acyl-sn-glycerol-3-phosphate acyltransferase converts LPA into phosphatidic acid (1,2-diacyl-sn-glycerol 3-phosphate) by esterifying an acyl-group to the sn-2 position of the glycerol backbone. Next, magnesium-dependent phosphatidate phosphatase catalyzes the conversion of phosphatidic acid into diacylglycerol. Last, the enzyme diacylglycerol O-acyltransferase synthesizes triacylglycerol from diacylglycerol and a fatty acyl-CoA.

Reactions and transport:
1. NADH + Dihydroxyacetone phosphate + Hydrogen Ion => NAD + Glycerol 3-phosphate; catalysed by Glycerol-3-phosphate dehydrogenase [NAD(+)], cytoplasmic (GPD1)
2. Myristoleoyl-CoA + Glycerol 3-phosphate => Coenzyme A + LPA(14:1(9Z)/0:0); catalysed by Glycerol-3-phosphate acyltransferase 1, mitochondrial (GPAM)
3. Eicosanoyl-CoA + LPA(14:1(9Z)/0:0) => Coenzyme A + PA(14:1(9Z)/20:0); catalysed by 1-acyl-sn-glycerol-3-phosphate acyltransferase alpha (AGPAT1)
4. PA(14:1(9Z)/20:0) + Water => DG(14:1(9Z)/20:0/0:0) + Phosphate; catalysed by Phosphatidate phosphatase LPIN1 (LPIN1)
5. DG(14:1(9Z)/20:0/0:0) + gamma-Linolenoyl-CoA => Coenzyme A + TG(14:1(9Z)/20:0/18:3(6Z,9Z,12Z)); catalysed by Diacylglycerol O-acyltransferase 1 (DGAT1)

Linked pathways:
Glycolysis via Dihydroxyacetone phosphate

Proteins:
Glycerol-3-phosphate acyltransferase 1, mitochondrial (GPAM, Q9HCL2); Glycerol-3-phosphate dehydrogenase [NAD(+)], cytoplasmic (GPD1, P21695); 1-acyl-sn-glycerol-3-phosphate acyltransferase alpha (AGPAT1, Q99943); Diacylglycerol O-acyltransferase 1 (DGAT1, O75907); Phosphatidate phosphatase LPIN1 (LPIN1, Q14693)

Metabolites:
Coenzyme A; DG(14:1(9Z)/20:0/0:0); Dihydroxyacetone phosphate; Eicosanoyl-CoA; Glycerol 3-phosphate; Hydrogen Ion; LPA(14:1(9Z)/0:0); Myristoleoyl-CoA; NAD; NADH; PA(14:1(9Z)/20:0); Phosphate; TG(14:1(9Z)/20:0/18:3(6Z,9Z,12Z)); Water; gamma-Linolenoyl-CoA

References:
PMID 18238778, PMID 21873652, PMID 16214399, PMID 8944226, PMID 24549054, PMID 7772607, PMID 14702039, PMID 17974005